One subsystem of modelseedpy_model (C-CoMP-STC/GEM-mit1002), a genome-scale metabolic model of an organism or community that the file does not name: 14 reactions and 12 genes.
The model file names no subsystems; reactions are grouped by the subsystem or pathway that their identifiers have in BiGG, VMH, KEGG or MetaCyc, so a group may be only a fragment of its pathway.

- PAN + ATP -> ADP + H+ + 4-phosphopantothenate in the cytosol. ATP:pantothenate 4'-phosphotransferase (EC 2.7.1.33), encoded by 3422.
- CTP + 4-phosphopantothenate + L-Cysteine -> (R)-4'-Phosphopantothenoyl-L-cysteine + PPi + CMP + 2 H+ in the cytosol. (R)-4'-Phosphopantothenate:L-cysteine ligase (EC 6.3.2.5), encoded by 44.
- H+ + (R)-4'-Phosphopantothenoyl-L-cysteine -> CO2 + Phosphopantetheine in the cytosol. N-[(R)-4'-Phosphopantothenoyl]-L-cysteine carboxy-lyase (EC 4.1.1.36), encoded by 44.
- Phosphopantetheine + ATP -> PPi + Dephospho-CoA in the cytosol. ATP:pantetheine-4'-phosphate adenylyltransferase (EC 2.7.7.3), encoded by 54.
- Dephospho-CoA + ATP -> ADP + CoA + H+ in the cytosol. ATP:dephospho-CoA 3'-phosphotransferase (EC 2.7.1.24), encoded by 2909.
- ATP + L-Cysteine + 4-phosphopantothenate -> PPi + AMP + 2 H+ + (R)-4'-Phosphopantothenoyl-L-cysteine in the cytosol. (R)-4'-Phosphopantothenate:L-cysteine ligase (EC 6.3.2.5, 6.3.2.51), encoded by 44.
- N-Pantothenoylcysteine + ATP -> ADP + H+ + (R)-4'-Phosphopantothenoyl-L-cysteine in the cytosol. ATP:pantothenate 4'-phosphotransferase (EC 2.7.1.33), encoded by 3422.
- Pantoate + NADP <-> 2-Dehydropantoate + NADPH + H+ in the cytosol. (R)-Pantoate:NADP+ 2-oxidoreductase (EC 1.1.1.169), encoded by 1998 or 1304 or 1183.
- H2O + 3-Methyl-2-oxobutanoate + 5-10-Methylenetetrahydrofolate <-> Tetrahydrofolate + 2-Dehydropantoate in the cytosol. 5,10-Methylenetetrahydrofolate:3-methyl-2-oxobutanoate hydroxymethyltransferase (EC 2.1.2.11), encoded by 3573.
- Pantetheine + ATP -> ADP + H+ + Phosphopantetheine in the cytosol. ATP:pantothenate 4'-phosphotransferase (EC 2.7.1.33, 2.7.1.34), encoded by 3422.
- ALCTT + NADPH + H+ <-> NADP + 2,3-Dihydroxy-isovalerate in the cytosol. 2,3-Dihydroxy-3-methylbutanoate:NADP+ oxidoreductase (isomerizing) (EC 1.1.1.86), encoded by 3924.
- 2,3-Dihydroxy-isovalerate -> 3-Methyl-2-oxobutanoate + H2O in the cytosol. 2,3-Dihydroxy-3-methylbutanoate hydro-lyase (EC 4.2.1.9), encoded by 3920.
- H2O + ACP -> apo-ACP + 2 H+ + Phosphopantetheine in the cytosol. [Acyl-carrier-protein] 4'-pantetheine-phosphohydrolase (EC 3.1.4.14), encoded by 2434.
- CoA + apo-ACP <-> Adenosine 3-5-bisphosphate + ACP in the cytosol. CoA:apo-[acyl-carrier-protein] pantetheinephosphotransferase (EC 2.7.8.-, 2.7.8.7), encoded by 772.

Genes: 44, 3920, 2909, 54, 2434, 772, 3422, 1998, 1304, 1183, 3573, 3924

Subsystem: Pantothenate and CoA biosynthesis